100886.0 (lanl/friendlyNets): Transport
Organism: Catenibacterium mitsuokai
92 reactions and 107 genes.
The model file names no subsystems; reactions are grouped by the subsystem or pathway that their identifiers have in BiGG, VMH, KEGG or MetaCyc, so a group may be only a fragment of its pathway.

- Galactose [extracellular space] + H2O [cytosol] + ATP [cytosol] => Galactose [cytosol] + ADP [cytosol] + Phosphate [cytosol] + H+ [cytosol]. D-galactose transport via ABC system, encoded by NQ499_RS05255.
- L-methionine R-oxide [extracellular space] + H2O [cytosol] + ATP [cytosol] => L-methionine R-oxide [cytosol] + ADP [cytosol] + Phosphate [cytosol] + H+ [cytosol]. L-methionine R-oxide transport via ABC system, encoded by NQ499_RS00380 and NQ499_RS00385.
- Pb [cytosol] + H2O [cytosol] + ATP [cytosol] => Pb [extracellular space] + ADP [cytosol] + Phosphate [cytosol] + H+ [cytosol]. Lead (Pb+2) ABC transporter, encoded by NQ499_RS00575 or NQ499_RS08015 or NQ499_RS11860 or NQ499_RS00870 or NQ499_RS03515.
- L-alanylglycine [extracellular space] + H2O [cytosol] + ATP [cytosol] => L-alanylglycine [cytosol] + ADP [cytosol] + Phosphate [cytosol] + H+ [cytosol]. oligopeptide-transporting ATPase (EC 3.6.3.23, 3.A.1.5.-), encoded by NQ499_RS13300.
- ala-L-Thr-L [extracellular space] + H2O [cytosol] + ATP [cytosol] => ala-L-Thr-L [cytosol] + ADP [cytosol] + Phosphate [cytosol] + H+ [cytosol]. Dipeptide transport via ABC system (ala-thr) (EC 3.A.1.5.-), encoded by NQ499_RS13300.
- ala-L-glu-L [extracellular space] + H2O [cytosol] + ATP [cytosol] => ala-L-glu-L [cytosol] + ADP [cytosol] + Phosphate [cytosol] + H+ [cytosol]. Dipeptide transport via ABC system (ala-glu) (EC 3.A.1.5.-), encoded by NQ499_RS13300.
- Salicin [extracellular space] + Phosphoenolpyruvate [cytosol] <=> Salicin-6P [cytosol] + Pyruvate [cytosol]. salicin transport via PEP:Pyr PTS, encoded by ptsP.
- GLUM [extracellular space] + Phosphoenolpyruvate [cytosol] <=> D-Glucosamine phosphate [cytosol] + Pyruvate [cytosol]. D-glucosamine transport via PEP:Pyr PTS, encoded by ptsP.
- D-Fructose [extracellular space] + Phosphoenolpyruvate [cytosol] <=> D-fructose-1-phosphate [cytosol] + Pyruvate [cytosol]. D-fructose transport via PEP:Pyr PTS, encoded by NQ499_RS05660 or NQ499_RS05585 or NQ499_RS05660 or NQ499_RS05585 or ptsP or NQ499_RS05660 or NQ499_RS05585.
- D-Mannitol [extracellular space] + Phosphoenolpyruvate [cytosol] <=> D-mannitol-1-phosphate [cytosol] + Pyruvate [cytosol]. mannitol transport via PEP:Pyr PTS, encoded by ptsP.
- Maltose [extracellular space] + Phosphoenolpyruvate [cytosol] <=> maltose-6-phosphate [cytosol] + Pyruvate [cytosol]. maltose transport via PEP:Pyr PTS, encoded by NQ499_RS01150 or NQ499_RS00275 or NQ499_RS01150 or (NQ499_RS10125 and ptsP and NQ499_RS10125) or NQ499_RS01150 or NQ499_RS00275.
- Sucrose [extracellular space] + Phosphoenolpyruvate [cytosol] <=> 6-Phosphosucrose [cytosol] + Pyruvate [cytosol]. sucrose transport via PEP:Pyr PTS, encoded by NQ499_RS01235 or NQ499_RS02310 or (NQ499_RS02310 and NQ499_RS02310 and ptsP) or NQ499_RS01235.
- Dulcose [extracellular space] + Phosphoenolpyruvate [cytosol] <=> Galactitol 1-phosphate [cytosol] + Pyruvate [cytosol]. Galactitol transport via PEP:Pyr PTS, encoded by ptsP.
- N-Acetyl-D-glucosamine [extracellular space] + Phosphoenolpyruvate [cytosol] <=> Pyruvate [cytosol] + N-Acetyl-D-glucosamine 6-phosphate [cytosol]. N-Acetyl-D-glucosamine transport via PEP:Pyr PTS, encoded by ptsP.
- Ursin [extracellular space] + Phosphoenolpyruvate [cytosol] <=> Arbutin-6P [cytosol] + Pyruvate [cytosol]. arbutin transport via PEP:Pyr PTS, encoded by ptsP.
- LACT [extracellular space] + Phosphoenolpyruvate [cytosol] <=> Lactose-6-phosphate [cytosol] + Pyruvate [cytosol]. Lactose transport via PEP:Pyr PTS, encoded by NQ499_RS00160 or NQ499_RS00160 or NQ499_RS00155.
- Phosphoenolpyruvate [cytosol] + D-Fructose [extracellular space] <=> Pyruvate [cytosol] + D-fructose-6-phosphate [cytosol]. Fructose transport via PEP:Pyr PTS (f6p generating) (periplasm), encoded by NQ499_RS02820 or NQ499_RS02830 or NQ499_RS02825 or NQ499_RS02815.
- Sorbitol [extracellular space] + Phosphoenolpyruvate [cytosol] <=> Sorbitol 6-phosphate [cytosol] + Pyruvate [cytosol]. D-sorbitol transport via PEP:Pyr PTS (periplasm), encoded by ptsP.
- D-Mannose [extracellular space] + Phosphoenolpyruvate [cytosol] <=> D-mannose-6-phosphate [cytosol] + Pyruvate [cytosol]. D-mannose transport via PEP:Pyr PTS, encoded by NQ499_RS05500 or NQ499_RS11425 or ptsP or NQ499_RS02820 or NQ499_RS10280 or WP_040389581.1 or NQ499_RS05510 or NQ499_RS02830 or NQ499_RS01110 or NQ499_RS10295 or NQ499_RS02825 or NQ499_RS05505 or NQ499_RS11415 or NQ499_RS10285 or NQ499_RS01100 or NQ499_RS02815 or NQ499_RS11420 or NQ499_RS05500 or NQ499_RS10290.
- D-Glucose [extracellular space] + Phosphoenolpyruvate [cytosol] <=> Pyruvate [cytosol] + D-glucose-6-phosphate [cytosol]. D-glucose transport via PEP:Pyr PTS, encoded by NQ499_RS10410 or NQ499_RS11820 or (NQ499_RS10125 and NQ499_RS10125) or NQ499_RS01150 or ptsP or NQ499_RS01150 or NQ499_RS01150 or NQ499_RS00290 or NQ499_RS12640 or NQ499_RS10855.
- TRHL [extracellular space] + Phosphoenolpyruvate [cytosol] <=> Trehalose 6-phosphate [cytosol] + Pyruvate [cytosol]. trehalose transport via PEP:Pyr PTS, encoded by ptsP.
- CELB [extracellular space] + Phosphoenolpyruvate [cytosol] <=> Pyruvate [cytosol] + cellobiose 6-phoshate [cytosol]. cellobiose transport via PEP:Pyr PTS, encoded by NQ499_RS04465 or NQ499_RS07255 or NQ499_RS04480 or NQ499_RS12835 or NQ499_RS07955 or NQ499_RS07605 or NQ499_RS04475 or NQ499_RS03215 or NQ499_RS01720 or NQ499_RS01710 or NQ499_RS12815 or NQ499_RS02425 or NQ499_RS04485 or WP_006507077.1 or NQ499_RS03565 or NQ499_RS08635 or NQ499_RS00990 or NQ499_RS01085 or NQ499_RS12980.
- Cd2+ [cytosol] + H2O [cytosol] + ATP [cytosol] => Cd2+ [extracellular space] + ADP [cytosol] + Phosphate [cytosol] + H+ [cytosol]. Cadmium-translocating P-type ATPase (EC 3.6.3.3, 3.6.3.46, 3.A.3.-.-), encoded by NQ499_RS00575 or NQ499_RS08015 or NQ499_RS11860 or NQ499_RS00870 or NQ499_RS03515.
- H2O [cytosol] => H2O [extracellular space]. H2Ot5, encoded by NQ499_RS11050.
- Ca2+ [cytosol] + H+ [extracellular space] <=> Ca2+ [extracellular space] + H+ [cytosol]. calcium transport in/out via proton antiporter (EC 2.A.19.-.-), encoded by NQ499_RS09795.
- L-Leucine [extracellular space] + H2O [cytosol] + ATP [cytosol] => L-Leucine [cytosol] + ADP [cytosol] + Phosphate [cytosol] + H+ [cytosol]. nonpolar-amino-acid-transporting ATPase (EC 3.6.3.22), encoded by NQ499_RS04900 or NQ499_RS04905 or NQ499_RS04920 or NQ499_RS04910 or NQ499_RS04915.
- H+ [extracellular space] + L-Leucine [extracellular space] <=> H+ [cytosol] + L-Leucine [cytosol]. Branched chain amino acid:H+ symporter (Leucine), encoded by NQ499_RS13490.
- chromate [cytosol] + H+ [extracellular space] <=> chromate [extracellular space] + H+ [cytosol]. chromate transport out via proton antiport (EC 2.A.51.-.-), encoded by NQ499_RS02135 or NQ499_RS05340.
- Cys-Gly [extracellular space] + H2O [cytosol] + ATP [cytosol] => Cys-Gly [cytosol] + ADP [cytosol] + Phosphate [cytosol] + H+ [cytosol]. oligopeptide-transporting ATPase (EC 3.6.3.23, 3.A.1.5.-), encoded by NQ499_RS13300.
- Nicotinamide ribonucleotide [extracellular space] <=> Nicotinamide ribonucleotide [cytosol]. NMN permease (periplasm), encoded by pnuC.
- Gly-Met [extracellular space] + H2O [cytosol] + ATP [cytosol] => Gly-Met [cytosol] + ADP [cytosol] + Phosphate [cytosol] + H+ [cytosol]. oligopeptide-transporting ATPase (EC 3.6.3.23, 3.A.1.5.-), encoded by NQ499_RS13300.
- Phosphate [extracellular space] + H2O [cytosol] + ATP [cytosol] => ADP [cytosol] + 2 Phosphate [cytosol] + H+ [cytosol]. phosphate-transporting ATPase (EC 3.6.3.27, 3.A.1.7.-, 7.3.2.1), encoded by pstB or NQ499_RS09370 or NQ499_RS10880 or NQ499_RS05550 or NQ499_RS03840 or NQ499_RS12955 or NQ499_RS03135 or NQ499_RS01275 or pstA or pstC or NQ499_RS12800.
- L-Methionine [extracellular space] + H2O [cytosol] + ATP [cytosol] => L-Methionine [cytosol] + ADP [cytosol] + Phosphate [cytosol] + H+ [cytosol]. nonpolar-amino-acid-transporting ATPase (EC 3.6.3.22), encoded by (NQ499_RS00380 and NQ499_RS00385) or NQ499_RS00375.
- Zn2+ [extracellular space] + H2O [cytosol] + ATP [cytosol] => Zn2+ [cytosol] + ADP [cytosol] + Phosphate [cytosol] + H+ [cytosol]. zinc transport via ABC system (EC 3.A.1.15.-, 7.2.2.s), encoded by NQ499_RS07780 or NQ499_RS07785 or NQ499_RS07775.
- ala-L-asp-L [extracellular space] + H2O [cytosol] + ATP [cytosol] => ala-L-asp-L [cytosol] + ADP [cytosol] + Phosphate [cytosol] + H+ [cytosol]. oligopeptide-transporting ATPase (EC 3.6.3.23, 3.A.1.5.-), encoded by NQ499_RS13300.
- L-Isoleucine [extracellular space] + H+ [extracellular space] <=> H+ [cytosol] + L-Isoleucine [cytosol]. Branched chain amino acid:H+ symporter (Isoleucine), encoded by NQ499_RS13490.
- Melibiose [extracellular space] + H+ [extracellular space] <=> Melibiose [cytosol] + H+ [cytosol]. melibiose transport in via symport, encoded by melB.
- Gly-Phe [extracellular space] + H2O [cytosol] + ATP [cytosol] => ADP [cytosol] + Phosphate [cytosol] + H+ [cytosol] + Gly-Phe [cytosol]. Gly-Phe ABC transporters (EC 3.A.1.5.-), encoded by NQ499_RS13300.
- Spermidine [extracellular space] + H2O [cytosol] + ATP [cytosol] => Spermidine [cytosol] + ADP [cytosol] + Phosphate [cytosol] + H+ [cytosol]. spermidine transport via ABC system (EC 3.6.3.31), encoded by potA or WP_238319880.1 or NQ499_RS08475 or NQ499_RS08470.
- D-Methionine [extracellular space] + H2O [cytosol] + ATP [cytosol] => D-Methionine [cytosol] + ADP [cytosol] + Phosphate [cytosol] + H+ [cytosol]. D-methionine transport via ABC system (EC 7.4.2.j), encoded by NQ499_RS00380 and NQ499_RS00385.
- Gly-Cys [extracellular space] + H2O [cytosol] + ATP [cytosol] => ADP [cytosol] + Phosphate [cytosol] + H+ [cytosol] + Gly-Cys [cytosol]. Gly-Cys ABC transporters (EC 3.A.1.5.-), encoded by NQ499_RS13300 or NQ499_RS12250 or NQ499_RS12245.
- Putrescine [extracellular space] + H2O [cytosol] + ATP [cytosol] => Putrescine [cytosol] + ADP [cytosol] + Phosphate [cytosol] + H+ [cytosol]. putrescine transport via ABC system (EC 3.6.3.31), encoded by potA or WP_238319880.1 or NQ499_RS08475 or NQ499_RS08470.
- XAN [extracellular space] + H+ [extracellular space] <=> H+ [cytosol] + XAN [cytosol]. Xanthine ion-coupled transport (EC 2.A.40.-.-), encoded by NQ499_RS07540.
- Gly-Gln [extracellular space] + H2O [cytosol] + ATP [cytosol] => ADP [cytosol] + Phosphate [cytosol] + H+ [cytosol] + Gly-Gln [cytosol]. oligopeptide-transporting ATPase (EC 3.6.3.23, 3.A.1.5.-), encoded by NQ499_RS13300.
- Riboflavin [extracellular space] + H+ [extracellular space] <=> H+ [cytosol] + Riboflavin [cytosol]. riboflavin transport in via proton symport, encoded by NQ499_RS10070.
- Fe2+ [cytosol] <=> Fe2+ [extracellular space]. iron (II) transport via diffusion (extracellular to periplasm), encoded by WP_040389833.1 or feoB.
- Gly-Tyr [extracellular space] + H2O [cytosol] + ATP [cytosol] => ADP [cytosol] + Phosphate [cytosol] + H+ [cytosol] + Gly-Tyr [cytosol]. Gly-Try ABC transporters (EC 3.A.1.5.-), encoded by NQ499_RS13300.
- Na+ [extracellular space] + H+ [cytosol] <=> Na+ [cytosol] + H+ [extracellular space]. Proton sodium antiport, encoded by NQ499_RS09795.
- Nitrate [cytosol] + 2 H+ [cytosol] + Ubiquinol-8 [cytosol] => Nitrite [cytosol] + H2O [cytosol] + 2 H+ [extracellular space] + Ubiquinone-8 [cytosol]. Nitrate reductase (Ubiquinol-8) (periplasm) (EC 1.7.99.4), encoded by WP_006505366.1 or NQ499_RS00965.
- Cytochrome-C-red [cytosol] + 3 H+ [extracellular space] + Nitrate [cytosol] <=> Cytochrome-C-ox [cytosol] + H2O [cytosol] + Nitrite [cytosol]. Nitrate reductase cytochrome-c type (2 protons translocated), encoded by WP_006505366.1 or NQ499_RS00965.
- L-Methionine S-oxide [extracellular space] + H2O [cytosol] + ATP [cytosol] => ADP [cytosol] + Phosphate [cytosol] + H+ [cytosol] + L-Methionine S-oxide [cytosol]. L-methionine S-oxide transport via ABC system, encoded by NQ499_RS00380 and NQ499_RS00385.
- Hg2+ [cytosol] + H2O [cytosol] + ATP [cytosol] => Hg2+ [extracellular space] + ADP [cytosol] + Phosphate [cytosol] + H+ [cytosol]. Mercury (Hg+2) ABC transporter (periplasm), encoded by NQ499_RS00575 or NQ499_RS08015 or NQ499_RS11860 or NQ499_RS00870 or NQ499_RS03515.
- Ala-Leu [extracellular space] + H2O [cytosol] + ATP [cytosol] => ADP [cytosol] + Phosphate [cytosol] + H+ [cytosol] + Ala-Leu [cytosol]. oligopeptide-transporting ATPase (EC 3.6.3.23, 3.A.1.5.-), encoded by NQ499_RS13300.
- gly-asp-L [extracellular space] + H2O [cytosol] + ATP [cytosol] => ADP [cytosol] + Phosphate [cytosol] + H+ [cytosol] + gly-asp-L [cytosol]. oligopeptide-transporting ATPase (EC 3.6.3.23), encoded by NQ499_RS13300.
- Phosphate [extracellular space] + 3 Na+ [extracellular space] <=> Phosphate [cytosol] + 3 Na+ [cytosol]. phosphate transport in/out via three Na+ symporter (EC 2.A.58.-.-), encoded by NQ499_RS04090.
- gly-pro-L [extracellular space] + H2O [cytosol] + ATP [cytosol] => ADP [cytosol] + Phosphate [cytosol] + H+ [cytosol] + gly-pro-L [cytosol]. Dipeptide transport via ABC system (gly-pro-L) (EC 3.A.1.5.-), encoded by NQ499_RS13300.
- Sulfate [extracellular space] + H+ [extracellular space] <=> Sulfate [cytosol] + H+ [cytosol]. sulfate transport in via proton symport (EC 2.A.53.-.-), encoded by NQ499_RS02500 or NQ499_RS12830.
- Gly-Leu [extracellular space] + H2O [cytosol] + ATP [cytosol] => ADP [cytosol] + Phosphate [cytosol] + H+ [cytosol] + Gly-Leu [cytosol]. Gly-Leu ABC transporters (EC 3.A.1.5.-), encoded by NQ499_RS13300.
- H2O [cytosol] + ATP [cytosol] + L-Isoleucine [extracellular space] => ADP [cytosol] + Phosphate [cytosol] + H+ [cytosol] + L-Isoleucine [cytosol]. nonpolar-amino-acid-transporting ATPase (EC 3.6.3.22), encoded by NQ499_RS04910 or NQ499_RS04915 or NQ499_RS04900 or NQ499_RS04905 or NQ499_RS04920.
- BIOT [extracellular space] + H2O [cytosol] + ATP [cytosol] => ADP [cytosol] + Phosphate [cytosol] + H+ [cytosol] + BIOT [cytosol]. Biotin ABC transporter, encoded by NQ499_RS01125 or NQ499_RS10330 or NQ499_RS02095.
- gly-glu-L [extracellular space] + H2O [cytosol] + ATP [cytosol] => ADP [cytosol] + Phosphate [cytosol] + H+ [cytosol] + gly-glu-L [cytosol]. Dipeptide transport via ABC system (gly-glu), encoded by NQ499_RS13300.
- L-Valine [extracellular space] + H+ [extracellular space] <=> H+ [cytosol] + L-Valine [cytosol]. L-valine transport in via proton symport, encoded by NQ499_RS13490.
- Ala-Gln [extracellular space] + H2O [cytosol] + ATP [cytosol] => ADP [cytosol] + Phosphate [cytosol] + H+ [cytosol] + Ala-Gln [cytosol]. oligopeptide-transporting ATPase (EC 3.6.3.23, 3.A.1.5.-), encoded by NQ499_RS13300.
- L-Glutamine [extracellular space] + H2O [cytosol] + ATP [cytosol] => ADP [cytosol] + Phosphate [cytosol] + L-Glutamine [cytosol] + H+ [cytosol]. ATP phosphohydrolase (polar-amino-acid-importing) (EC 3.6.3.21, 7.4.2.1), encoded by NQ499_RS10195.
- met-L-ala-L [extracellular space] + H2O [cytosol] + ATP [cytosol] => ADP [cytosol] + Phosphate [cytosol] + H+ [cytosol] + met-L-ala-L [cytosol]. Dipeptide transport via ABC system (met-ala) (EC 3.A.1.5.-), encoded by NQ499_RS13300.
- H2O [cytosol] + ATP [cytosol] + L-Valine [extracellular space] => ADP [cytosol] + Phosphate [cytosol] + H+ [cytosol] + L-Valine [cytosol]. nonpolar-amino-acid-transporting ATPase (EC 3.6.3.22), encoded by NQ499_RS04910 or NQ499_RS04915 or NQ499_RS04900 or NQ499_RS04905 or NQ499_RS04920.
- gly-asn-L [extracellular space] + H2O [cytosol] + ATP [cytosol] => gly-asn-L [cytosol] + ADP [cytosol] + Phosphate [cytosol] + H+ [cytosol]. Dipeptide transport via ABC system (gly-asn) (EC 3.A.1.5.-), encoded by NQ499_RS13300.
- Ala-His [extracellular space] + H2O [cytosol] + ATP [cytosol] => ADP [cytosol] + Phosphate [cytosol] + H+ [cytosol] + Ala-His [cytosol]. oligopeptide-transporting ATPase (EC 3.6.3.23, 3.A.1.5.-), encoded by NQ499_RS13300.
- 2 Cl- [extracellular space] + H+ [cytosol] <=> 2 Cl- [cytosol] + H+ [extracellular space]. Chloride/proton antiport, encoded by NQ499_RS07665.
- Mg [extracellular space] + H2O [cytosol] + ATP [cytosol] => Mg [cytosol] + ADP [cytosol] + Phosphate [cytosol] + H+ [cytosol]. Mg2+-importing ATPase (EC 3.6.3.2, 7.2.2.m), no gene assigned.
- fe3 [extracellular space] + H2O [cytosol] + ATP [cytosol] => fe3 [cytosol] + ADP [cytosol] + Phosphate [cytosol] + H+ [cytosol]. ATP phosphohydrolase (ferric-ion-transporting) (EC 3.6.3.30, 7.2.2.e), no gene assigned.
- CO2 [extracellular space] <=> CO2 [cytosol]. CO2 transporter via diffusion, no gene assigned.
- CoA [extracellular space] => CoA [cytosol]. CoA transporter, no gene assigned.
- 7-8-Diaminononanoate [cytosol] + H+ [cytosol] => H+ [extracellular space] + 7-8-Diaminononanoate [extracellular space]. Transport of 7,8-diaminononanoate, extracellular, no gene assigned.
- H+ [extracellular space] + Deoxyadenosine [extracellular space] => H+ [cytosol] + Deoxyadenosine [cytosol]. Transport of deoxyadenosine, extracellular, no gene assigned.
- H2O [cytosol] + ATP [cytosol] + Heme [extracellular space] => ADP [cytosol] + Phosphate [cytosol] + Heme [cytosol] + H+ [cytosol]. Heme transport via ABC system, no gene assigned.
- H+ [extracellular space] + Thiamin [extracellular space] => H+ [cytosol] + Thiamin [cytosol]. Thiamine transporter, no gene assigned.
- L-Tryptophan [extracellular space] + H+ [extracellular space] => L-Tryptophan [cytosol] + H+ [cytosol]. L-tryptophan transport in via proton symport (EC 2.A.3.1.-), no gene assigned.
- Mn2+ [extracellular space] + H+ [extracellular space] => Mn2+ [cytosol] + H+ [cytosol]. manganese transport in via proton symport (EC 2.A.55.-.-), no gene assigned.
- Co2+ [extracellular space] => Co2+ [cytosol]. cobalt (Co+2) transport via diffusion (extracellular to periplasm), no gene assigned.
- H+ [extracellular space] + 8-Amino-7-oxononanoate [extracellular space] => H+ [cytosol] + 8-Amino-7-oxononanoate [cytosol]. Transport of 8-amino-7-oxononanoate, extracellular, no gene assigned.
- dATP [extracellular space] => dATP [cytosol]. Dinucleoside transport (dATP), no gene assigned.
- H+ [cytosol] + K+ [extracellular space] => H+ [extracellular space] + K+ [cytosol]. potassium transport out via proton antiport (EC 2.A.37.-.-), no gene assigned.
- H+ [extracellular space] + Folate [extracellular space] => H+ [cytosol] + Folate [cytosol]. folate transport via proton simport, no gene assigned.
- 1,2-Diacyl-sn-glycerol dioctadecanoyl [extracellular space] => 1,2-Diacyl-sn-glycerol dioctadecanoyl [cytosol]. 1,2 diacylglycerol transport via flipping (periplasm to cytoplasm, n-C18:0), no gene assigned.
- H2O [cytosol] + ATP [cytosol] + Ciliatine [extracellular space] => Ciliatine [cytosol] + ADP [cytosol] + Phosphate [cytosol] + H+ [cytosol]. 2-Aminoethylphosphonate transport via ABC system, no gene assigned.
- 2 H+ [cytosol] + Mg [extracellular space] => 2 H+ [extracellular space] + Mg [cytosol]. magnesium (Mg+2) transport in/out via proton antiport (periplasm), no gene assigned.
- H+ [cytosol] + fe3 [extracellular space] => H+ [extracellular space] + fe3 [cytosol]. TRANS-RXNBWI-115525, no gene assigned.
- Cu2+ [extracellular space] + H2O [cytosol] + ATP [cytosol] => Cu2+ [cytosol] + ADP [cytosol] + Phosphate [cytosol] + H+ [cytosol]. Copper transport via ABC system, encoded by NQ499_RS00575 or NQ499_RS08015 or NQ499_RS11860 or NQ499_RS00870 or NQ499_RS03515.
- H2O [cytosol] + ATP [cytosol] + Cu2+ [cytosol] => ADP [cytosol] + Phosphate [cytosol] + Cu2+ [extracellular space] + H+ [cytosol]. Copper-transporting ATPase (EC 3.6.3.-, 3.6.3.4, 3.A.3.-.-), encoded by NQ499_RS00575 or NQ499_RS08015 or NQ499_RS11860 or NQ499_RS00870 or NQ499_RS03515.
- cytochrome-aa-red [cytosol] + 0.5 O2 [cytosol] + 4 H+ [cytosol] => cytochrome-aa-ox [cytosol] + H2O [cytosol] + 2 H+ [extracellular space]. cytochrome-aa oxidase (2 protons translocated), no gene assigned.
- Menaquinol 8 [cytosol] + cytochrome-aa-ox [cytosol] => 2 H+ [extracellular space] + Menaquinone 8 [cytosol] + cytochrome-aa-red [cytosol]. cytochrome-aa reductase (menaquinol: 2 protons), no gene assigned.